One subsystem of 371601.815 (emmamglass/ProbioticsAndWomensHealth), a genome-scale metabolic model of Bacteroides xylanisolvens: 5 reactions and 4 genes.
The model file names no subsystems; reactions are grouped by the subsystem or pathway that their identifiers have in BiGG, VMH, KEGG or MetaCyc, so a group may be only a fragment of its pathway.
Identifiers like vei:Veis_0353 are KEGG genes, often of other species, which seem to stand in for this genome's matching genes.

1. Indole Acetamide Hydrolase, EC 3.5.1.4
   Indole-3-acetamide + H2O => Indoleacetate + NH3  (cytosol)
   Genes: vei:Veis_0353 or lagg:B0E33_10030

2. L-Tryptophan Indole-Lyase (Deaminating; Pyruvate-Forming), EC 4.1.99.1
   L-Tryptophan + H2O <=> indol + NH3 + Pyruvate  (cytosol)
   Genes: bxy:BXY_45090

3. Arylformamidase, EC 3.5.1.9
   N-Formylkynurenine + H2O <=> L-Kynurenine + Formate + H+  (cytosol)
   Genes: roo:G5S37_31135

4. Aryl-formylamine amidohydrolase, EC 3.5.1.9
   5-Hydroxy-N-formylkynurenine + H2O <=> 5-Hydroxykynurenine + Formate + H+  (cytosol)
   Genes: roo:G5S37_31135

5. N-Formylanthranilate amidohydrolase, EC 3.5.1.9
   Formylanthranilate + H2O <=> Formate + H+ + Anthranilate  (cytosol)
   Genes: roo:G5S37_31135

Subsystem: Tryptophan metabolism